One subsystem of Gut microbiome atlas model msp_0022, a genome-scale metabolic model of Bacteroides finegoldii (metagenomic species pangenome msp_0022): 4 reactions.
The model file names no subsystems; reactions are grouped by the subsystem or pathway that their identifiers have in BiGG, VMH, KEGG or MetaCyc, so a group may be only a fragment of its pathway.

1. Selenomethionine methanethiol-lyase (deaminating), EC 4.4.1.11
   H2O + Selenomethionine ⇌ NH3 + 2-Oxobutyrate + Methaneselenol  (cytosol)

2. ATP:sulfate adenylyltransferase, EC 2.7.7.4
   ATP + Selenate ⇌ PPi + Adenylylselenate  (cytosol)

3. Selenocystathionine L-homocysteine-lyase (deaminating), EC 4.4.1.8
   H2O + Selenocystathionine → NH3 + Pyruvate + Selenohomocysteine  (cytosol)

4. Hydrogen selenide:NADP+ oxidoreductase, EC 1.8.1.-
   3 NADPH + 3 H+ + Selenite → 3 H2O + 3 NADP + Selenide  (cytosol)

Subsystem: Selenocompound metabolism